Pathway: Biosynthesis of secondary metabolites - Blastochloris viridis (part 2 of 3)
KEGG pathway bvr01110
Organism: Blastochloris viridis (Prokaryotes > Bacteria > Alphaproteobacteria > Blastochloris)
Derived from the reference map by orthology, which does not show that the pathway is active here.

Ubiquinone biosynthesis, O2-independent, prokaryotes, chorismate (+ polyprenyl-PP) => ubiquinol (module M00989, partly present)
(6) 2-Polyprenyl-6-methoxyphenol <=> 2-Methoxy-6-all-trans-polyprenyl-1,4-benzoquinol. 2-Polyprenyl-6-methoxyphenol + Prephenate + Acceptor <=> 2-Methoxy-6-all-trans-polyprenyl-1,4-benzoquinol + Phenylpyruvate + CO2 + Reduced acceptor (R13440, EC 1.97.1.15). Catalysed by 2-(all-trans-polyprenyl)phenol 6-hydroxylase (prephenate) UbiU: BVIR_2625; 2-(all-trans-polyprenyl)phenol 6-hydroxylase (prephenate) UbiV: BVIR_2626.
(7) 2-Methoxy-6-all-trans-polyprenyl-1,4-benzoquinol <=> 5-Methoxy-2-methyl-3-(all-trans-polyprenyl)benzene-1,4-diol. S-Adenosyl-L-methionine + 2-Methoxy-6-all-trans-polyprenyl-1,4-benzoquinol <=> S-Adenosyl-L-homocysteine + 5-Methoxy-2-methyl-3-(all-trans-polyprenyl)benzene-1,4-diol (R09737, EC 2.1.1.201). Catalysed by demethylmenaquinone methyltransferase / 2-methoxy-6-polyprenyl-1,4-benzoquinol methylase: BVIR_3183, BVIR_562.
(8) 5-Methoxy-2-methyl-3-(all-trans-polyprenyl)benzene-1,4-diol <=> 3-Demethylubiquinol. 5-Methoxy-2-methyl-3-(all-trans-polyprenyl)benzene-1,4-diol + Prephenate + Acceptor <=> 3-Demethylubiquinol + Phenylpyruvate + CO2 + Reduced acceptor (R13441, EC 1.97.1.15). Catalysed by 2-(all-trans-polyprenyl)phenol 6-hydroxylase (prephenate) UbiU: BVIR_2625; 2-(all-trans-polyprenyl)phenol 6-hydroxylase (prephenate) UbiV: BVIR_2626.
(9) 3-Demethylubiquinol <=> Ubiquinol. S-Adenosyl-L-methionine + 3-Demethylubiquinol <=> S-Adenosyl-L-homocysteine + Ubiquinol (R12657, EC 2.1.1.64). Catalysed by 2-polyprenyl-6-hydroxyphenyl methylase / 3-demethylubiquinone-9 3-methyltransferase: BVIR_297.

Siroheme biosynthesis, glutamyl-tRNA => siroheme (module M00846, partly present)
(1) L-Glutamyl-tRNA(Glu) <=> (S)-4-Amino-5-oxopentanoate. Reaction R04109. No gene is listed for this step.
(2) (S)-4-Amino-5-oxopentanoate <=> 5-Aminolevulinate. Reaction R02272 (BVIR_346), as in step 3 of module M00121.
(3) 5-Aminolevulinate <=> Porphobilinogen. Reaction R00036 (BVIR_831), as in step 4 of module M00121.
(4) Porphobilinogen <=> Hydroxymethylbilane. Reaction R00084 (BVIR_134), as in step 5 of module M00121.
(5) Hydroxymethylbilane <=> Uroporphyrinogen III. Reaction R03165. No gene is listed for this step.
(6) Uroporphyrinogen III <=> Precorrin 2. 2 S-Adenosyl-L-methionine + Uroporphyrinogen III <=> 2 S-Adenosyl-L-homocysteine + Precorrin 2 (R03194, EC 2.1.1.107). Catalysed by uroporphyrin-III C-methyltransferase / precorrin-2 dehydrogenase / sirohydrochlorin ferrochelatase: BVIR_2058; uroporphyrin-III C-methyltransferase: BVIR_1702.
(7) Precorrin 2 <=> Sirohydrochlorin. Precorrin 2 + NAD+ <=> Sirohydrochlorin + NADH + H+ (R03947, EC 1.3.1.76). Catalysed by uroporphyrin-III C-methyltransferase / precorrin-2 dehydrogenase / sirohydrochlorin ferrochelatase: BVIR_2058.
(8) Sirohydrochlorin <=> Siroheme. Siroheme + 2 H+ <=> Fe2+ + Sirohydrochlorin (R02864, EC 4.99.1.4). Catalysed by uroporphyrin-III C-methyltransferase / precorrin-2 dehydrogenase / sirohydrochlorin ferrochelatase: BVIR_2058.

Glyoxylate cycle (module M00012, partly present)
(1) Acetyl-CoA + Oxaloacetate <=> Citrate. Citrate + CoA <=> Acetyl-CoA + H2O + Oxaloacetate (R00351, EC 2.3.3.1, 2.3.3.5). Catalysed by citrate synthase: BVIR_2423; 2-methylcitrate synthase: BVIR_2103.
(2) Citrate <=> cis-Aconitate. Citrate <=> cis-Aconitate + H2O (R01325, EC 4.2.1.3). Catalysed by aconitate hydratase A / 2-methylisocitrate dehydratase: BVIR_6.
(3) cis-Aconitate <=> Isocitrate. Isocitrate <=> cis-Aconitate + H2O (R01900, EC 4.2.1.3). Catalysed by aconitate hydratase A / 2-methylisocitrate dehydratase: BVIR_6.
(4) Isocitrate <=> Glyoxylate. Reaction R00479. No gene is listed for this step.
(5) Acetyl-CoA + Glyoxylate <=> (S)-Malate. (S)-Malate + CoA <=> Acetyl-CoA + H2O + Glyoxylate (R00472, EC 2.3.3.9). Catalysed by malate synthase: BVIR_717.
(6) (S)-Malate <=> Oxaloacetate. (S)-Malate + NAD+ <=> Oxaloacetate + NADH + H+ (R00342, EC 1.1.1.37). Catalysed by malate dehydrogenase: BVIR_2648.

Ornithine-ammonia cycle (module M00978, partly present)
(1) Ammonia <=> L-Glutamine. ATP + L-Glutamate + Ammonia <=> ADP + Orthophosphate + L-Glutamine (R00253, EC 6.3.1.2). Catalysed by glutamine synthetase: BVIR_1035, BVIR_2790.
(2) L-Glutamine <=> Carbamoyl phosphate. 2 ATP + L-Glutamine + HCO3- + H2O <=> 2 ADP + Orthophosphate + L-Glutamate + Carbamoyl phosphate (R00575, EC 6.3.5.5). Catalysed by carbamoyl-phosphate synthase large subunit: BVIR_872; carbamoyl-phosphate synthase small subunit: BVIR_894.
(3) Carbamoyl phosphate <=> L-Citrulline. Carbamoyl phosphate + L-Ornithine <=> Orthophosphate + L-Citrulline (R01398, EC 2.1.3.3). Catalysed by ornithine carbamoyltransferase: BVIR_3201.
(4) L-Citrulline <=> N-(L-Arginino)succinate. ATP + L-Citrulline + L-Aspartate <=> AMP + Diphosphate + N-(L-Arginino)succinate (R01954, EC 6.3.4.5). Catalysed by argininosuccinate synthase: BVIR_3310.
(5) N-(L-Arginino)succinate <=> L-Arginine. N-(L-Arginino)succinate <=> Fumarate + L-Arginine (R01086, EC 4.3.2.1). Catalysed by argininosuccinate lyase: BVIR_174.
(6) L-Arginine <=> CO2 + Ammonia. Reaction R13308. No gene is listed for this step.

Pantothenate biosynthesis, valine/L-aspartate => pantothenate (module M00119, partly present)
(1) L-Valine <=> 3-Methyl-2-oxobutanoic acid. Reaction R01214 (BVIR_2453), as in step 5 of module M00019.
(2) 3-Methyl-2-oxobutanoic acid <=> 2-Dehydropantoate. 5,10-Methylenetetrahydrofolate + 3-Methyl-2-oxobutanoic acid + H2O <=> Tetrahydrofolate + 2-Dehydropantoate (R01226, EC 2.1.2.11). Catalysed by 3-methyl-2-oxobutanoate hydroxymethyltransferase: BVIR_657.
(3) 2-Dehydropantoate <=> (R)-Pantoate. Reaction R02472. No gene is listed for this step.
(4) New starting compound: L-Aspartate <=> beta-Alanine. L-Aspartate <=> beta-Alanine + CO2 (R00489, EC 4.1.1.11). Catalysed by aspartate 1-decarboxylase: BVIR_423.
(5) (R)-Pantoate + beta-Alanine <=> Pantothenate. ATP + (R)-Pantoate + beta-Alanine <=> AMP + Diphosphate + Pantothenate (R02473, EC 6.3.2.1). Catalysed by pantoate--beta-alanine ligase: BVIR_1453.

Further reactions
* Isofucosterol <=> beta-Sitosterol. Isofucosterol + NADPH + H+ <=> beta-Sitosterol + NADP+ (R07488, EC 1.3.1.-). Catalysed by Delta24-sterol reductase: BVIR_1714.
* 24-Methylenecholesterol <=> Campesterol. 24-Methylenecholesterol + NADPH + H+ <=> Campesterol + NADP+ (R07493, EC 1.3.1.-). Catalysed by Delta24-sterol reductase: BVIR_1714.
* 3-Oxo-OPC8-CoA <=> OPC6-CoA. OPC6-CoA + Acetyl-CoA <=> CoA + 3-Oxo-OPC8-CoA (R07891, EC 2.3.1.16). Catalysed by acetyl-CoA acyltransferase: BVIR_2157.
* 3-Oxo-OPC6-CoA <=> OPC4-CoA. OPC4-CoA + Acetyl-CoA <=> CoA + 3-Oxo-OPC6-CoA (R07895, EC 2.3.1.16). Catalysed by acetyl-CoA acyltransferase: BVIR_2157.
* 3-Oxo-OPC4-CoA <=> (+)-7-Isojasmonic acid CoA. (+)-7-Isojasmonic acid CoA + Acetyl-CoA <=> CoA + 3-Oxo-OPC4-CoA (R07899, EC 2.3.1.16). Catalysed by acetyl-CoA acyltransferase: BVIR_2157.
* Acetyl-CoA <=> Acetoacetyl-CoA. 2 Acetyl-CoA <=> CoA + Acetoacetyl-CoA (R00238, EC 2.3.1.16, 2.3.1.9). Catalysed by acetyl-CoA C-acetyltransferase: BVIR_148, BVIR_1680, BVIR_1766, BVIR_372; acetyl-CoA acyltransferase: BVIR_2157.
* trans-Anhydromevalonate 5-phosphate <=> Isopentenyl phosphate. trans-Anhydromevalonate 5-phosphate <=> Isopentenyl phosphate + CO2 (R12895, EC 4.1.1.126). Catalysed by flavin prenyltransferase: BVIR_2595.
* Chorismate <=> 2-Amino-2-deoxyisochorismate. 2-Amino-2-deoxyisochorismate + L-Glutamate <=> Chorismate + L-Glutamine (R08956, EC 2.6.1.86). Catalysed by 2-amino-4-deoxychorismate synthase: BVIR_2862.
* 2-Amino-2-deoxyisochorismate <=> (5S,6S)-6-Amino-5-hydroxycyclohexa-1,3-diene-1-carboxylate. 2-Amino-2-deoxyisochorismate + H2O <=> (5S,6S)-6-Amino-5-hydroxycyclohexa-1,3-diene-1-carboxylate + Pyruvate (R11463, EC 3.3.2.15). Catalysed by trans-2,3-dihydro-3-hydroxyanthranilic acid synthase: BVIR_2863.
* D-Ribulose 1,5-bisphosphate <=> 2-Phosphoglycolate + 3-Phospho-D-glycerate. D-Ribulose 1,5-bisphosphate + Oxygen <=> 3-Phospho-D-glycerate + 2-Phosphoglycolate (R03140, EC 4.1.1.39). Catalysed by ribulose-bisphosphate carboxylase large chain: BVIR_1439, BVIR_587; ribulose-bisphosphate carboxylase small chain: BVIR_586.
* 2-Phosphoglycolate <=> Glycolate. 2-Phosphoglycolate + H2O <=> Glycolate + Orthophosphate (R01334, EC 3.1.3.18). Catalysed by phosphoglycolate phosphatase: BVIR_1405, BVIR_1899, BVIR_793.
* Hydrogen peroxide <=> Oxygen. 2 Hydrogen peroxide <=> Oxygen + 2 H2O (R00009, EC 1.11.1.6). Catalysed by catalase: BVIR_1638.
* Glyoxylate + L-Glutamate <=> 2-Oxoglutarate + Glycine. Glycine + 2-Oxoglutarate <=> Glyoxylate + L-Glutamate (R00372, EC 2.6.1.-). Catalysed by 2-aminoadipate transaminase: BVIR_2039.
* Glycine <=> L-Serine. 5,10-Methylenetetrahydrofolate + Glycine + H2O <=> Tetrahydrofolate + L-Serine (R00945, EC 2.1.2.1). Catalysed by glycine hydroxymethyltransferase: BVIR_2190.
* Hydroxypyruvate <=> D-Glycerate. D-Glycerate + NAD+ <=> Hydroxypyruvate + NADH + H+ (R01388, EC 1.1.1.26). Catalysed by glyoxylate reductase: BVIR_3149.
* Glycine <=> Ammonia. Glycine + Tetrahydrofolate + NAD+ <=> 5,10-Methylenetetrahydrofolate + Ammonia + CO2 + NADH + H+ (R01221, EC 1.4.1.27). Catalysed by glycine cleavage system P protein (glycine dehydrogenase) subunit 1: BVIR_2687; glycine cleavage system P protein (glycine dehydrogenase) subunit 2: BVIR_2686; dihydrolipoyl dehydrogenase: BVIR_1925, BVIR_2641; glycine cleavage system T protein (aminomethyltransferase): BVIR_2689; glycine cleavage system H protein: BVIR_2688.
* 2-Polyprenyl-6-methoxyphenol <=> 2-Methoxy-6-all-trans-polyprenyl-1,4-benzoquinol. 2-Polyprenyl-6-methoxyphenol + Oxygen <=> 2-Methoxy-6-all-trans-polyprenyl-1,4-benzoquinol + H2O (R12658, EC 1.14.13.-). Catalysed by 2-octaprenyl-6-methoxyphenol hydroxylase: BVIR_110, BVIR_1801.
* D-Fructose 6-phosphate <=> D-Mannose 6-phosphate. D-Mannose 6-phosphate <=> D-Fructose 6-phosphate (R00772, EC 5.3.1.8). Catalysed by mannose-1-phosphate guanylyltransferase / mannose-6-phosphate isomerase: BVIR_2597, BVIR_2731.
* D-Mannose 6-phosphate <=> D-Mannose 1-phosphate (R01818, EC 5.4.2.8). Catalysed by phosphomannomutase / phosphoglucomutase: BVIR_2757.
* D-Mannose 1-phosphate <=> GDP-mannose. GTP + D-Mannose 1-phosphate <=> Diphosphate + GDP-mannose (R00885, EC 2.7.7.13). Catalysed by mannose-1-phosphate guanylyltransferase / mannose-6-phosphate isomerase: BVIR_2597, BVIR_2731.
* Glycine <=> 5-Aminolevulinate. Succinyl-CoA + Glycine <=> 5-Aminolevulinate + CoA + CO2 (R00830, EC 2.3.1.37). Catalysed by 5-aminolevulinate synthase: BVIR_560.
* Anthraniloyl-CoA <=> 2-Methylquinolin-4-ol. Anthraniloyl-CoA + 2 Malonyl-CoA <=> 2-Methylquinolin-4-ol + 3 CO2 + 3 CoA (R12049, EC 2.3.1.-). Catalysed by acyl carrier protein: BVIR_333, BVIR_674.
* Indoleglycerol phosphate <=> Indole. Indoleglycerol phosphate <=> Indole + D-Glyceraldehyde 3-phosphate (R02340, EC 4.2.1.20). Catalysed by tryptophan synthase alpha chain: BVIR_3244; tryptophan synthase beta chain: BVIR_3245; tryptophan synthase beta chain: BVIR_1116.
* L-Methionine <=> S-Adenosyl-L-methionine. Orthophosphate + Diphosphate + S-Adenosyl-L-methionine <=> ATP + L-Methionine + H2O (R00177, EC 2.5.1.6). Catalysed by S-adenosylmethionine synthetase: BVIR_622.
* L-4-Hydroxyphenylglycine + L-Arginine + L-Serine <=> Nocardicin G. 5 ATP + 3 L-4-Hydroxyphenylglycine + L-Arginine + L-Serine + H2O <=> 5 AMP + 5 Diphosphate + Nocardicin G + L-4-Hydroxyphenylglycyl-L-arginine (R10880). Catalysed by MbtH protein: BVIR_3120.
* 1-Hydroxy-1,2-dihydrolycopene <=> 3,4-Dehydrorhodopin. 1-Hydroxy-1,2-dihydrolycopene + Acceptor <=> 3,4-Dehydrorhodopin + Reduced acceptor (R07520, EC 1.3.99.27). Catalysed by 1-hydroxycarotenoid 3,4-desaturase: BVIR_3174.
* Rhodovibrin <=> Hydroxyspirilloxanthin (R07523, EC 1.3.99.27). Catalysed by 1-hydroxycarotenoid 3,4-desaturase: BVIR_3174.
* dTDP-4-oxo-6-deoxy-D-glucose <=> dTDP-4-dehydro-beta-L-rhamnose (R06514, EC 5.1.3.13). Catalysed by dTDP-4-dehydrorhamnose 3,5-epimerase: BVIR_642.
* Prephenate <=> Phenylpyruvate. Prephenate <=> Phenylpyruvate + H2O + CO2 (R01373, EC 4.2.1.51). Catalysed by prephenate dehydratase: BVIR_2774.
* Phenylpyruvate <=> L-Phenylalanine. L-Phenylalanine + 2-Oxoglutarate <=> Phenylpyruvate + L-Glutamate (R00694, EC 2.6.1.1, 2.6.1.9). Catalysed by aspartate aminotransferase: BVIR_862; histidinol-phosphate aminotransferase: BVIR_156.
* L-Arogenate <=> L-Tyrosine. L-Arogenate + NAD+ <=> L-Tyrosine + CO2 + NADH + H+ (R00732, EC 1.3.1.43). Catalysed by cyclohexadieny/prephenate dehydrogenase: BVIR_155.
* L-Arogenate <=> L-Phenylalanine. L-Arogenate <=> L-Phenylalanine + H2O + CO2 (R00691, EC 4.2.1.51). Catalysed by prephenate dehydratase: BVIR_2774.
* L-Glutamate + L-Cysteine => gamma-L-Glutamyl-L-cysteine. ATP + L-Glutamate + L-Cysteine <=> ADP + Orthophosphate + gamma-L-Glutamyl-L-cysteine (R00894, EC 6.3.2.2). Catalysed by glutamate---cysteine ligase: BVIR_2787.
* 24-Methylenecholesterol <=> 24-epi-Campesterol. 24-Methylenecholesterol + NADPH + H+ <=> 24-epi-Campesterol + NADP+ (R11096, EC 1.3.1.-). Catalysed by Delta24-sterol reductase: BVIR_1714.
* trans,trans-Farnesyl diphosphate <=> di-trans,poly-cis-Undecaprenyl diphosphate. trans,trans-Farnesyl diphosphate + 8 Isopentenyl diphosphate <=> di-trans,poly-cis-Undecaprenyl diphosphate + 8 Diphosphate (R06447, EC 2.5.1.31). Catalysed by undecaprenyl diphosphate synthase: BVIR_2433.
* trans,trans-Farnesyl diphosphate <=> all-trans-Octaprenyl diphosphate. trans,trans-Farnesyl diphosphate + 5 Isopentenyl diphosphate <=> all-trans-Octaprenyl diphosphate + 5 Diphosphate (R09248, EC 2.5.1.90). Catalysed by octaprenyl-diphosphate synthase: BVIR_2667.
* Zymosterol <=> 5alpha-Cholest-8-en-3beta-ol. Zymosterol + NADPH + H+ <=> 5alpha-Cholest-8-en-3beta-ol + NADP+ (R07498, EC 1.3.1.72). Catalysed by Delta24-sterol reductase: BVIR_1714.
* Acyl-carrier protein + Malonyl-CoA <=> Malonyl-[acyl-carrier protein]. Malonyl-CoA + Acyl-carrier protein <=> CoA + Malonyl-[acyl-carrier protein] (R01626, EC 2.3.1.39). Catalysed by [acyl-carrier-protein] S-malonyltransferase: BVIR_672.
* Acetyl-CoA <=> Malonyl-CoA. ATP + Acetyl-CoA + HCO3- <=> ADP + Orthophosphate + Malonyl-CoA (R00742, EC 6.4.1.2). Catalysed by acetyl-CoA carboxylase, biotin carboxylase subunit: BVIR_1103; acetyl-CoA carboxylase carboxyl transferase subunit alpha: BVIR_283; acetyl-CoA carboxylase carboxyl transferase subunit beta: BVIR_3243; acetyl-CoA carboxylase biotin carboxyl carrier protein: BVIR_1104.
* Acetate <=> Acetyl-CoA. ATP + Acetate + CoA <=> AMP + Diphosphate + Acetyl-CoA (R00235, EC 6.2.1.1). Catalysed by acetyl-CoA synthetase: BVIR_140, BVIR_252, BVIR_374.
* Propanoyl-CoA + Acetyl-CoA <=> 2-Methylacetoacetyl-CoA. Propanoyl-CoA + Acetyl-CoA <=> CoA + 2-Methylacetoacetyl-CoA (R00927, EC 2.3.1.16). Catalysed by acetyl-CoA acyltransferase: BVIR_2157.
* cis-beta-D-Glucosyl-2-hydroxycinnamate <=> cis-2-Hydroxycinnamate. cis-beta-D-Glucosyl-2-hydroxycinnamate + H2O <=> cis-2-Hydroxycinnamate + D-Glucose (R04998, EC 3.2.1.21). Catalysed by beta-glucosidase: BVIR_24.
* Acetaldehyde <=> Acetate. Acetaldehyde + NADP+ + H2O <=> Acetate + NADPH + H+ (R00711, EC 1.2.1.-). Catalysed by aldehyde dehydrogenase: BVIR_1129.
* Malonyl-CoA <=> Dodecanoyl-[acyl-carrier protein]. Malonyl-CoA + Acetyl-CoA <=> Dodecanoyl-[acyl-carrier protein] (R11671). Catalysed by 3-oxoacyl-[acyl-carrier protein] reductase: BVIR_1053, BVIR_2998, BVIR_332, BVIR_673; enoyl-[acyl-carrier protein] reductase I: BVIR_1962, BVIR_3154; [acyl-carrier-protein] S-malonyltransferase: BVIR_672.
* 4-Hydroxybenzoyl-CoA <=> 4-Hydroxybenzoate. 4-Hydroxybenzoyl-CoA + H2O <=> 4-Hydroxybenzoate + CoA (R01301, EC 3.1.2.23). Catalysed by 4-hydroxybenzoyl-CoA thioesterase: BVIR_1678.
* L-Aspartate <=> Oxaloacetate. L-Aspartate + 2-Oxoglutarate <=> Oxaloacetate + L-Glutamate (R00355, EC 2.6.1.1). Catalysed by aspartate aminotransferase: BVIR_862.
* Pyruvate <=> Phosphoenolpyruvate. ATP + Pyruvate <=> ADP + Phosphoenolpyruvate (R00200, EC 2.7.1.40). Catalysed by pyruvate kinase: BVIR_3018.
* Pyruvate <=> Acetyl-CoA. Pyruvate + CoA + NAD+ <=> Acetyl-CoA + CO2 + NADH + H+ (R00209, EC 1.2.1.104). Catalysed by pyruvate dehydrogenase E1 component subunit alpha: BVIR_1928; pyruvate dehydrogenase E1 component subunit beta: BVIR_1927; dihydrolipoyl dehydrogenase: BVIR_1925, BVIR_2641; pyruvate dehydrogenase E2 component (dihydrolipoyllysine-residue acetyltransferase): BVIR_1926.
* Pyruvate <=> Acetyl-CoA. 2 Reduced ferredoxin + Acetyl-CoA + CO2 + 2 H+ <=> 2 Oxidized ferredoxin + Pyruvate + CoA (R01196, EC 1.2.7.1, 1.2.7.11). Catalysed by 2-oxoglutarate/2-oxoacid ferredoxin oxidoreductase subunit alpha: BVIR_456; 2-oxoglutarate/2-oxoacid ferredoxin oxidoreductase subunit beta: BVIR_455; pyruvate-ferredoxin/flavodoxin oxidoreductase: BVIR_2292.
* Oxaloacetate <=> Phosphoenolpyruvate. GTP + Oxaloacetate <=> GDP + Phosphoenolpyruvate + CO2 (R00431, EC 4.1.1.32). Catalysed by phosphoenolpyruvate carboxykinase (GTP): BVIR_3067.
* Oxaloacetate <=> Phosphoenolpyruvate. ITP + Oxaloacetate <=> IDP + Phosphoenolpyruvate + CO2 (R00726, EC 4.1.1.32). Catalysed by phosphoenolpyruvate carboxykinase (GTP): BVIR_3067.
* 4-Coumarate <=> 4-Hydroxystyrene. 4-Coumarate <=> 4-Hydroxystyrene + CO2 (R02952, EC 4.1.1.102). Catalysed by flavin prenyltransferase: BVIR_2595.
* Sinapyl alcohol <=> Syringyl lignin (R03919, EC 1.11.1.21). Catalysed by catalase-peroxidase: BVIR_203.
* L-Tyrosine <=> 3-(4-Hydroxyphenyl)pyruvate. L-Tyrosine + 2-Oxoglutarate <=> 3-(4-Hydroxyphenyl)pyruvate + L-Glutamate (R00734, EC 2.6.1.1, 2.6.1.9). Catalysed by aspartate aminotransferase: BVIR_862; histidinol-phosphate aminotransferase: BVIR_156.
* Coniferyl alcohol <=> Guaiacyl lignin (R02596, EC 1.11.1.21). Catalysed by catalase-peroxidase: BVIR_203.
* 4-Coumaryl alcohol <=> p-Hydroxyphenyl lignin (R04007, EC 1.11.1.21). Catalysed by catalase-peroxidase: BVIR_203.
* Geranylgeranyl diphosphate <=> Phytyl diphosphate. Geranylgeranyl diphosphate + 3 H+ + 3 NADPH <=> Phytyl diphosphate + 3 NADP+ (R02063, EC 1.3.1.83). Catalysed by geranylgeranyl diphosphate/geranylgeranyl-bacteriochlorophyllide a reductase: BVIR_564.
* Chloroxanthin <=> Demethylspheroidene (R07534, EC 1.3.99.27). Catalysed by 1-hydroxycarotenoid 3,4-desaturase: BVIR_3174.
* Dimethylallyl diphosphate <=> tRNA containing 6-isopentenyladenosine. Dimethylallyl diphosphate + tRNA adenine <=> Diphosphate + tRNA containing 6-isopentenyladenosine (R01122, EC 2.5.1.75). Catalysed by tRNA dimethylallyltransferase: BVIR_3016.
* Dimethylallyl diphosphate <=> 1-Hydroxy-2-methyl-2-butenyl 4-diphosphate. Dimethylallyl diphosphate + 2 Oxidized ferredoxin + H2O <=> 1-Hydroxy-2-methyl-2-butenyl 4-diphosphate + 2 Reduced ferredoxin + 2 H+ (R08210, EC 1.17.7.4). Catalysed by 4-hydroxy-3-methylbut-2-en-1-yl diphosphate reductase: BVIR_2738, BVIR_589.
* Isochorismate <=> (2S,3S)-2,3-Dihydro-2,3-dihydroxybenzoate. Isochorismate + H2O <=> (2S,3S)-2,3-Dihydro-2,3-dihydroxybenzoate + Pyruvate (R03037, EC 3.3.2.1). Catalysed by bifunctional isochorismate lyase / aryl carrier protein: BVIR_3124.
* (2S,3S)-2,3-Dihydro-2,3-dihydroxybenzoate <=> 2,3-Dihydroxybenzoate. (2S,3S)-2,3-Dihydro-2,3-dihydroxybenzoate + NAD+ <=> 2,3-Dihydroxybenzoate + NADH + H+ (R01505, EC 1.3.1.28). Catalysed by 2,3-dihydro-2,3-dihydroxybenzoate dehydrogenase: BVIR_3125.
* 2,3-Dihydroxybenzoate <=> Enterochelin. 6 ATP + 3 2,3-Dihydroxybenzoate + 3 L-Serine <=> Enterochelin + 6 AMP + 6 Diphosphate (R07644, EC 6.3.2.14). Catalysed by bifunctional isochorismate lyase / aryl carrier protein: BVIR_3124; 2,3-dihydroxybenzoate---[aryl-carrier protein] ligase: BVIR_3123.
* 2-Oxoglutarate <=> Succinyl-CoA. 2 Reduced ferredoxin + Succinyl-CoA + CO2 + 2 H+ <=> 2 Oxidized ferredoxin + 2-Oxoglutarate + CoA (R01197, EC 1.2.7.11, 1.2.7.3). Catalysed by 2-oxoglutarate/2-oxoacid ferredoxin oxidoreductase subunit alpha: BVIR_456; 2-oxoglutarate/2-oxoacid ferredoxin oxidoreductase subunit beta: BVIR_455; 2-oxoglutarate ferredoxin oxidoreductase subunit gamma: BVIR_454.
* 2-Oxoglutarate <=> Succinyl-CoA. 2-Oxoglutarate + CoA + NAD+ <=> Succinyl-CoA + CO2 + NADH + H+ (R08549, EC 1.2.1.105). Catalysed by 2-oxoglutarate dehydrogenase E1 component: BVIR_2645; dihydrolipoyl dehydrogenase: BVIR_1925, BVIR_2641; 2-oxoglutarate dehydrogenase E2 component (dihydrolipoamide succinyltransferase): BVIR_2644.
* L-Glutamate <=> 2-Oxoglutarate. 2 L-Glutamate + NADP+ <=> L-Glutamine + 2-Oxoglutarate + NADPH + H+ (R00114, EC 1.4.1.13). Catalysed by glutamate synthase (NADPH) large chain: BVIR_2568; glutamate synthase (NADPH) small chain: BVIR_2293, BVIR_2569.
* L-Glutamate <=> L-Glutamyl 5-phosphate. ATP + L-Glutamate <=> ADP + L-Glutamyl 5-phosphate (R00239, EC 2.7.2.11). Catalysed by glutamate 5-kinase: BVIR_65.
* L-Glutamate <=> N-Acetyl-L-glutamate. Acetyl-CoA + L-Glutamate <=> CoA + N-Acetyl-L-glutamate (R00259, EC 2.3.1.1). Catalysed by glutamate N-acetyltransferase / amino-acid N-acetyltransferase: BVIR_288.
* N-Acetyl-L-glutamate <=> N-Acetyl-L-glutamate 5-phosphate. ATP + N-Acetyl-L-glutamate <=> ADP + N-Acetyl-L-glutamate 5-phosphate (R02649, EC 2.7.2.8). Catalysed by acetylglutamate kinase: BVIR_539.
* Uroporphyrinogen I <=> Coproporphyrinogen I. Uroporphyrinogen I <=> Coproporphyrinogen I + 4 CO2 (R04972, EC 4.1.1.37). Catalysed by uroporphyrinogen decarboxylase: BVIR_3288.
* Protoporphyrin <=> Magnesium protoporphyrin. ATP + Protoporphyrin + Magnesium cation + H2O <=> ADP + Orthophosphate + Magnesium protoporphyrin + 2 H+ (R03877, EC 6.6.1.1). Catalysed by magnesium chelatase subunit H: BVIR_572; magnesium chelatase subunit D: BVIR_591; magnesium chelatase subunit I: BVIR_590.
* Magnesium protoporphyrin <=> Magnesium protoporphyrin monomethyl ester. S-Adenosyl-L-methionine + Magnesium protoporphyrin <=> S-Adenosyl-L-homocysteine + Magnesium protoporphyrin monomethyl ester (R04237, EC 2.1.1.11). Catalysed by magnesium-protoporphyrin O-methyltransferase: BVIR_574.
* 13(1)-Oxo-magnesium-protoporphyrin IX 13-monomethyl ester <=> Divinylprotochlorophyllide. 13(1)-Oxo-magnesium-protoporphyrin IX 13-monomethyl ester + S-Adenosyl-L-methionine <=> Divinylprotochlorophyllide + 5'-Deoxyadenosine + L-Methionine (R06270, EC 1.21.98.3). Catalysed by anaerobic magnesium-protoporphyrin IX monomethyl ester cyclase: BVIR_1991.
* 13(1)-Hydroxy-magnesium-protoporphyrin IX 13-monomethyl ester <=> 13(1)-Oxo-magnesium-protoporphyrin IX 13-monomethyl ester. 13(1)-Hydroxy-magnesium-protoporphyrin IX 13-monomethyl ester + S-Adenosyl-L-methionine <=> 13(1)-Oxo-magnesium-protoporphyrin IX 13-monomethyl ester + 5'-Deoxyadenosine + L-Methionine (R06269, EC 1.21.98.3). Catalysed by anaerobic magnesium-protoporphyrin IX monomethyl ester cyclase: BVIR_1991.
* Magnesium protoporphyrin monomethyl ester <=> 13(1)-Hydroxy-magnesium-protoporphyrin IX 13-monomethyl ester. Magnesium protoporphyrin monomethyl ester + S-Adenosyl-L-methionine + H2O <=> 13(1)-Hydroxy-magnesium-protoporphyrin IX 13-monomethyl ester + 5'-Deoxyadenosine + L-Methionine (R06268, EC 1.21.98.3). Catalysed by anaerobic magnesium-protoporphyrin IX monomethyl ester cyclase: BVIR_1991.
* Heme <=> Biliverdin-IX-delta. Heme + 3 Reduced acceptor + 3 Oxygen <=> Biliverdin-IX-delta + CO + Fe2+ + 3 Acceptor + 3 H2O (R11816, EC 1.14.99.58). Catalysed by heme oxygenase (biliverdin-IX-beta and delta-forming): BVIR_2196; heme oxygenase (biliverdin-IX-beta and delta-forming): BVIR_2885.
* 3-Phospho-D-glycerate <=> 3-Phospho-D-glyceroyl phosphate. ATP + 3-Phospho-D-glycerate <=> ADP + 3-Phospho-D-glyceroyl phosphate (R01512, EC 2.7.2.3). Catalysed by phosphoglycerate kinase: BVIR_236.
* 3-Phospho-D-glycerate <=> 3-Phosphonooxypyruvate. 3-Phospho-D-glycerate + NAD+ <=> 3-Phosphonooxypyruvate + NADH + H+ (R01513, EC 1.1.1.95). Catalysed by D-3-phosphoglycerate dehydrogenase / 2-oxoglutarate reductase: BVIR_3040.
* L-Serine <=> Pyruvate. L-Serine <=> Pyruvate + Ammonia (R00220, EC 4.3.1.19). Catalysed by threonine dehydratase: BVIR_2884, BVIR_952.
* L-Serine <=> O-Phospho-L-serine. O-Phospho-L-serine + H2O <=> L-Serine + Orthophosphate (R00582, EC 3.1.3.3). Catalysed by phosphoserine phosphatase: BVIR_3017.
* O-Phospho-L-serine <=> 3-Phosphonooxypyruvate. O-Phospho-L-serine + 2-Oxoglutarate <=> 3-Phosphonooxypyruvate + L-Glutamate (R04173, EC 2.6.1.52). Catalysed by phosphoserine aminotransferase: BVIR_3041.
* L-Serine <=> L-Cysteine. L-Serine + Hydrogen sulfide <=> L-Cysteine + H2O (R00891, EC 4.2.1.22). Catalysed by cystathionine beta-synthase: BVIR_363.
* L-Serine <=> L-Cystathionine. L-Serine + L-Homocysteine <=> L-Cystathionine + H2O (R01290, EC 4.2.1.22). Catalysed by cystathionine beta-synthase: BVIR_363.
* L-Cystathionine <=> L-Cysteine. L-Cystathionine + H2O <=> L-Cysteine + Ammonia + 2-Oxobutanoate (R01001, EC 4.4.1.1). Catalysed by cystathionine gamma-lyase: BVIR_362.
* L-Cystathionine <=> L-Homocysteine. L-Cystathionine + H2O <=> L-Homocysteine + Ammonia + Pyruvate (R01286, EC 4.4.1.13). Catalysed by cysteine-S-conjugate beta-lyase: BVIR_1527.
* L-Homocysteine <=> L-Methionine. 5-Methyltetrahydrofolate + L-Homocysteine <=> Tetrahydrofolate + L-Methionine (R00946, EC 2.1.1.13). Catalysed by 5-methyltetrahydrofolate--homocysteine methyltransferase: BVIR_386.
* 2-(2'-Methylthio)ethylmalic acid <=> 3-(2'-Methylthio)ethylmalic acid (R08620, EC 4.2.1.170). Catalysed by 3-isopropylmalate/(R)-2-methylmalate dehydratase large subunit: BVIR_195.
* 2-Oxo-5-methylthiopentanoic acid <=> Homomethionine. 2-Oxo-5-methylthiopentanoic acid + L-Amino acid <=> Homomethionine + 2-Oxo acid (R08622, EC 2.6.1.-). Catalysed by branched-chain amino acid aminotransferase: BVIR_2453.
* L-Homocysteine <=> L-Methionine. 5-Methyltetrahydropteroyltri-L-glutamate + L-Homocysteine <=> Tetrahydropteroyltri-L-glutamate + L-Methionine (R04405, EC 2.1.1.14). Catalysed by 5-methyltetrahydropteroyltriglutamate--homocysteine methyltransferase: BVIR_2112.
* D-Glycerate <=> 2-Phospho-D-glycerate. D-Glycerate + ATP <=> 2-Phospho-D-glycerate + ADP (R08572, EC 2.7.1.165). Catalysed by glycerate 2-kinase: BVIR_1066.
* 2-Phospho-D-glycerate <=> Phosphoenolpyruvate. 2-Phospho-D-glycerate <=> Phosphoenolpyruvate + H2O (R00658, EC 4.2.1.11). Catalysed by enolase 1/2/3: BVIR_1930.
* 2-Phospho-D-glycerate <=> 3-Phospho-D-glycerate (R01518, EC 5.4.2.11). Catalysed by 2,3-bisphosphoglycerate-dependent phosphoglycerate mutase: BVIR_2930.
* Ammonia <=> L-Glutamine. L-Glutamine + H2O <=> L-Glutamate + Ammonia (R00256, EC 3.5.1.2, 6.3.5.5). Catalysed by carbamoyl-phosphate synthase large subunit: BVIR_872; carbamoyl-phosphate synthase small subunit: BVIR_894; phosphoribosylformylglycinamidine synthase subunit PurQ / glutaminase: BVIR_1028.
* L-Proline <=> (S)-1-Pyrroline-5-carboxylate. L-Proline + NAD+ <=> (S)-1-Pyrroline-5-carboxylate + NADH + H+ (R01248, EC 1.5.1.2). Catalysed by pyrroline-5-carboxylate reductase: BVIR_2444.
